Cardiolipin Biosynthesis CL(13:0/15:0/a-15:0/24:0) (SMP0666745)

Organism: Rattus norvegicus
Category: Metabolite Pathway / Metabolic
Propagated by homology from SMP0226031

Summary
Cardiolipin (CL) is an important component of the inner mitochondrial membrane where it constitutes about 20% of the total lipid composition. It is essential for the optimal function of numerous enzymes that are involved in mitochondrial energy metabolism (Wikipedia). Cardiolipin biosynthesis occurs mainly in the mitochondria, but there also exists an alternative synthesis route for CDP-diacylglycerol that takes place in the endoplasmic reticulum. This second route may supplement this pathway. All membrane-localized enzymes are coloured dark green in the image. First, dihydroxyacetone phosphate (or glycerone phosphate) from glycolysis is used by the cytosolic enzyme glycerol-3-phosphate dehydrogenase [NAD(+)] to synthesize sn-glycerol 3-phosphate. Second, the mitochondrial outer membrane enzyme glycerol-3-phosphate acyltransferase esterifies an acyl-group to the sn-1 position of sn-glycerol 3-phosphate to form 1-acyl-sn-glycerol 3-phosphate (lysophosphatidic acid or LPA). Third, the enzyme 1-acyl-sn-glycerol-3-phosphate acyltransferase converts LPA into phosphatidic acid (PA or 1,2-diacyl-sn-glycerol 3-phosphate) by esterifying an acyl-group to the sn-2 position of the glycerol backbone. PA is then transferred to the inner mitochondrial membrane to continue cardiolipin synthesis. Fourth, magnesium-dependent phosphatidate cytidylyltransferase catalyzes the conversion of PA into CDP-diacylglycerol. Fifth, CDP-diacylglycerol--glycerol-3-phosphate 3-phosphatidyltransferase synthesizes phosphatidylglycerophosphate (PGP). Sixth, phosphatidylglycerophosphatase and protein-tyrosine phosphatase dephosphorylates PGP to form phosphatidylglycerol (PG). Last, cardiolipin synthase catalyzes the synthesis of cardiolipin by transferring a phosphatidyl group from a second CDP-diacylglycerol to PG. It requires a divalent metal cation cofactor.

References
PMID 15057822, PMID 22673903, PMID 15489334, PMID 15632090